# De Novo Triacylglycerol Biosynthesis TG(20:1(11Z)/22:5(7Z,10Z,13Z,16Z,19Z)/18:3(9Z,12Z,15Z)) (PW173543)

Organism: Rattus norvegicus
Category: Metabolic
Propagated by homology from PW023847

## Reactions among these elements
1. Dihydroxyacetone phosphate + NADH => Glycerol 3-phosphate + NAD; catalysed by Glycerol-3-phosphate dehydrogenase [NAD(+)], cytoplasmic
2. Gondoyl-CoA + Glycerol 3-phosphate => Coenzyme A + LysoPA(20:1(11Z)/0:0); catalysed by Glycerol-3-phosphate acyltransferase (Gpat2)
3. LysoPA(20:1(11Z)/0:0) + Clupanodonoyl-CoA => Coenzyme A + PA(20:1(11Z)/22:5(7Z,10Z,13Z,16Z,19Z)); catalysed by 1-Acyl-sn-glycerol-3-phosphate acyltransferase
4. PA(20:1(11Z)/22:5(7Z,10Z,13Z,16Z,19Z)) + Water => DG(20:1(11Z)/22:5(7Z,10Z,13Z,16Z,19Z)/0:0) + Phosphate; catalysed by Phosphatidate phosphatase
5. DG(20:1(11Z)/22:5(7Z,10Z,13Z,16Z,19Z)/0:0) + α-Linolenoyl-CoA => TG(20:1(11Z)/22:5(7Z,10Z,13Z,16Z,19Z)/18:3(9Z,12Z,15Z)) + Coenzyme A; catalysed by Diacylglycerol O-acyltransferase

## Proteins
Glycerol-3-phosphate dehydrogenase [NAD(+)], cytoplasmic (Gpd1, Q5I0F4)

## Metabolites
Clupanodonoyl-CoA; Coenzyme A; DG(20:1(11Z)/22:5(7Z,10Z,13Z,16Z,19Z)/0:0); Dihydroxyacetone phosphate; Glycerol 3-phosphate; Gondoyl-CoA; Hydrogen Ion; LysoPA(20:1(11Z)/0:0); NAD; NADH; PA(20:1(11Z)/22:5(7Z,10Z,13Z,16Z,19Z)); Phosphate; TG(20:1(11Z)/22:5(7Z,10Z,13Z,16Z,19Z)/18:3(9Z,12Z,15Z)); Water; α-Linolenoyl-CoA

## Summary
A triglyceride (TG, triacylglycerol, TAG, or triacylglyceride) is an ester derived from glycerol and three fatty acids. Triglycerides are the main constituents of body fat in humans and other animals, as well as vegetable fat. They are also present in the blood to enable the bidirectional transference of adipose fat and blood glucose from the liver, and are a major component of human skin oils. (Wikipedia) De novo biosynthesis of triglycerides is also known as the phosphatidic acid pathway, and it is mainly associated with the liver and adipose tissue. All membrane-localized enzymes are coloured dark green in the image. First, dihydroxyacetone phosphate (or glycerone phosphate) from glycolysis is used by the cytosolic enzyme glycerol-3-phosphate dehydrogenase [NAD(+)] to synthesize sn-glycerol 3-phosphate. Second, the mitochondrial outer membrane enzyme glycerol-3-phosphate acyltransferase esterifies an acyl-group to the sn-1 position of sn-glycerol 3-phosphate to form 1-acyl-sn-glycerol 3-phosphate (lysophosphatidic acid or LPA). The next three steps are localized to the endoplasmic reticulum membrane. The enzyme 1-acyl-sn-glycerol-3-phosphate acyltransferase converts LPA into phosphatidic acid (1,2-diacyl-sn-glycerol 3-phosphate) by esterifying an acyl-group to the sn-2 position of the glycerol backbone. Next, magnesium-dependent phosphatidate phosphatase catalyzes the conversion of phosphatidic acid into diacylglycerol. Last, the enzyme diacylglycerol O-acyltransferase synthesizes triacylglycerol from diacylglycerol and a fatty acyl-CoA.